# Lipopolysaccharide biosynthesis - Flavobacterium psychrophilum FPG101
KEGG pathway fpy00540
Organism: Flavobacterium psychrophilum FPG101 (Prokaryotes > Bacteria > Bacteroidota > Flavobacterium)
The steps and any description are KEGG's general ones. This genome's genes are matched to them by orthology.
Class: Metabolism > Glycan biosynthesis and metabolism

KDO2-lipid A biosynthesis, Raetz pathway, LpxL-LpxM type (module M00060, partly present)
1) UDP-N-acetyl-alpha-D-glucosamine => UDP-3-O-(3-hydroxytetradecanoyl)-N-acetylglucosamine. (3R)-3-Hydroxytetradecanoyl-[acyl-carrier protein] + UDP-N-acetyl-alpha-D-glucosamine <=> Acyl-carrier protein + UDP-3-O-(3-hydroxytetradecanoyl)-N-acetylglucosamine (R04567, EC 2.3.1.129). Catalysed by UDP-N-acetylglucosamine acyltransferase: FPG101_06790.
2) UDP-3-O-(3-hydroxytetradecanoyl)-N-acetylglucosamine => UDP-3-O-(3-hydroxytetradecanoyl)-D-glucosamine. UDP-3-O-(3-hydroxytetradecanoyl)-N-acetylglucosamine + H2O <=> UDP-3-O-(3-hydroxytetradecanoyl)-D-glucosamine + Acetate (R04587, EC 3.5.1.108). Catalysed by UDP-3-O-[3-hydroxymyristoyl] N-acetylglucosamine deacetylase / 3-hydroxyacyl-[acyl-carrier-protein] dehydratase: FPG101_06795.
3) UDP-3-O-(3-hydroxytetradecanoyl)-D-glucosamine => UDP-2,3-bis(3-hydroxytetradecanoyl)glucosamine. UDP-3-O-(3-hydroxytetradecanoyl)-D-glucosamine + (3R)-3-Hydroxytetradecanoyl-[acyl-carrier protein] <=> UDP-2,3-bis(3-hydroxytetradecanoyl)glucosamine + Acyl-carrier protein (R04550, EC 2.3.1.191). Catalysed by UDP-3-O-[3-hydroxymyristoyl] glucosamine N-acyltransferase: FPG101_05945, FPG101_06780, FPG101_06800.
4) UDP-2,3-bis(3-hydroxytetradecanoyl)glucosamine => Lipid X. UDP-2,3-bis(3-hydroxytetradecanoyl)glucosamine + H2O <=> UMP + Lipid X (R04549, EC 3.6.1.54). Catalysed by UDP-2,3-diacylglucosamine hydrolase: FPG101_12525.
5) UDP-2,3-bis(3-hydroxytetradecanoyl)glucosamine + Lipid X => Lipid A disaccharide. UDP-2,3-bis(3-hydroxytetradecanoyl)glucosamine + Lipid X <=> UDP + Lipid A disaccharide (R04606, EC 2.4.1.182). Catalysed by lipid-A-disaccharide synthase: FPG101_12305.
6) Lipid A disaccharide => 2,3,2'3'-Tetrakis(3-hydroxytetradecanoyl)-D-glucosaminyl-1,6-beta-D-glucosamine 1,4'-bisphosphate. ATP + Lipid A disaccharide <=> ADP + 2,3,2'3'-Tetrakis(3-hydroxytetradecanoyl)-D-glucosaminyl-1,6-beta-D-glucosamine 1,4'-bisphosphate (R04657, EC 2.7.1.130). Catalysed by tetraacyldisaccharide 4'-kinase: FPG101_09680.
7) 2,3,2'3'-Tetrakis(3-hydroxytetradecanoyl)-D-glucosaminyl-1,6-beta-D-glucosamine 1,4'-bisphosphate => 3-Deoxy-D-manno-octulosonyl-lipid IV(A). 2,3,2'3'-Tetrakis(3-hydroxytetradecanoyl)-D-glucosaminyl-1,6-beta-D-glucosamine 1,4'-bisphosphate + CMP-3-deoxy-D-manno-octulosonate <=> 3-Deoxy-D-manno-octulosonyl-lipid IV(A) + CMP (R04658, EC 2.4.99.12). Catalysed by 3-deoxy-D-manno-octulosonic-acid transferase: FPG101_02210.
8) 3-Deoxy-D-manno-octulosonyl-lipid IV(A) => KDO2-lipid IVA. 3-Deoxy-D-manno-octulosonyl-lipid IV(A) + CMP-3-deoxy-D-manno-octulosonate <=> KDO2-lipid IVA + CMP (R05074, EC 2.4.99.13). Catalysed by 3-deoxy-D-manno-octulosonic-acid transferase: FPG101_02210.
9) KDO2-lipid IVA => Lauroyl-KDO2-lipid IV(A). Dodecanoyl-[acyl-carrier protein] + KDO2-lipid IVA <=> Lauroyl-KDO2-lipid IV(A) + Acyl-carrier protein (R05146, EC 2.3.1.241). Catalysed by Kdo2-lipid IVA lauroyltransferase/acyltransferase: FPG101_07530.
10) Lauroyl-KDO2-lipid IV(A) => KDO2-lipid A. Reaction R05075. No gene is listed for this step.

Further reactions
- Octadecanoyl-[acyl-carrier protein] + H. pylori KDO2-lipid IVA <=> Stearoyl-KDO2-lipid IVA + Acyl-carrier protein (R12193, EC 2.3.1.-). Catalysed by Kdo2-lipid IVA lauroyltransferase/acyltransferase: FPG101_07530.
- 3-Deoxy-D-manno-octulosonyl-lipid IV(A) + CMP-3-deoxy-D-manno-octulosonate <=> Di[3-deoxy-D-manno-octulosonyl]-lipid IV(A) + CMP (R06285, EC 2.4.99.13). Catalysed by 3-deoxy-D-manno-octulosonic-acid transferase: FPG101_02210.
